Cysteine and methionine metabolism in an organism or community that the file does not name
Subsystem of reconstructor (mishakula-group/BioEMMA_article), a genome-scale metabolic model of an organism or community that the file does not name. It holds 34 reactions and 43 genes.
The model file names no subsystems; reactions are grouped by the subsystem or pathway that their identifiers have in BiGG, VMH, KEGG or MetaCyc, so a group may be only a fragment of its pathway.

1. Serine Acetyltransferase (rxn27109_c), EC 2.3.1.30
   Acetyl-CoA + L-Serine <=> CoA + O-Acetyl-L-serine  (cytosol)
   Genes: vga:BSQ33_11960 or xyk:GT347_19510 or eco:b3607

2. Cysteine Synthase (rxn32343_c), EC 2.5.1.47, 2.5.1.65
   H2S + O-Acetyl-L-serine => Acetate + L-Cysteine  (cytosol)
   Genes: eco:b2414 or pfla:Pflav_073950

3. O3-Acetyl-L-serine acetate-lyase (adding hydrogen sulfide) (rxn02246_c), EC 2.5.1.47, 2.5.1.48
   H2S2O3 + O-Acetyl-L-serine <=> S-sulfocysteine + Acetate + H+  (cytosol)
   Genes: eco:b2421

4. L-Cysteine Hydrogen-Sulfide-Lyase (Deaminating; Pyruvate-Forming) (rxn33352_c), EC 4.1.99.1, 4.4.1.1, 4.4.1.28
   H2O + L-Cysteine => NH3 + Pyruvate + H+ + H2S  (cytosol)
   Genes: tta:Theth_1508 or eco:b3008 or mvu:Metvu_0638 or eco:b1622

5. L-Cystine L-Cysteine-Lyase (Deaminating) (rxn01735_c), EC 4.4.1.1, 4.4.1.8
   L-Cystine + H2O <=> Thiocysteine + NH3 + Pyruvate  (cytosol)
   Genes: tta:Theth_1508 or eco:b3008 or eco:b1622

6. 3-Mercaptopyruvate:cyanide sulfurtransferase (rxn02229_c), EC 2.8.1.2
   Mercaptopyruvate + Sulfite <=> Pyruvate + H2S2O3  (cytosol)
   Genes: ipo:Ilyop_2771 or eco:b2521 or frc:KX01_414

7. O-Acetyl-L-Homoserine:Hydrogen Sulfide S-(3-Amino-3-Carboxypropyl)Transferase (rxn35281_c), EC 2.5.1.49, 4.2.99.10
   O-Acetyl-L-homoserine + H2S => Acetate + Homocysteine  (cytosol)
   Genes: mgy:MGMSRv2__0393

8. 5-Methyltetrahydrofolate:L-homocysteine S-methyltransferase (rxn35345_c), EC 2.1.1.13
   5-Methyltetrahydrofolate + Homocysteine <=> L-Methionine + Tetrahydrofolate  (cytosol)
   Genes: daa:AKL17_2636 or eco:b4019

9. 2-keto-4-methylthiobutyrate transamination (rxn32249_c), EC 2.6.1.5, 2.6.1.57
   L-Glutamate + 4-methylthio 2-oxobutyrate <=> 2-Oxoglutarate + L-Methionine  (cytosol)
   Genes: eco:b4054

10. L-Cysteate:2-oxoglutarate aminotransferase (rxn33740_c), EC 2.6.1.1
   L-Cysteate + 2-Oxoglutarate <=> L-Glutamate + 3-Sulfopyruvate  (cytosol)
   Genes: eco:b0928

11. 3-Sulfino-L-Alanine:2-Oxoglutarate Aminotransferase (rxn33295_c), EC 2.6.1.1
   3-Sulfinoalanine + 2-Oxoglutarate <=> 3-Sulfinopyruvate + L-Glutamate  (cytosol)
   Genes: eco:b0928

12. CGT (rxn34671_c), EC 2.6.1.1, 2.6.1.3
   L-Glutamate + Mercaptopyruvate <=> 2-Oxoglutarate + L-Cysteine  (cytosol)
   Genes: eco:b0928

13. O-Acetyl-L-Homoserine Succinate-Lyase (Adding Cysteine) (rxn33298_c), EC 2.5.1.48
   L-Cysteine + O-Acetyl-L-homoserine => Acetate + H+ + Cystathionine  (cytosol)
   Genes: eco:b3939

14. O-Succinylhomoserine (Thiol)-Lyase (rxn28045_c), EC 2.5.1.48, 4.2.99.9
   L-Cysteine + O-Succinyl-L-homoserine => Succinate + H+ + (2R)-2-azaniumyl-4-{[(2R)-2-azaniumyl-2-carboxylatoethyl]sulfanyl}butanoate  (cytosol)
   Genes: eco:b3939

15. Beta-cystathionase (rxn30634_c), EC 4.4.1.8
   (2R)-2-azaniumyl-4-{[(2R)-2-azaniumyl-2-carboxylatoethyl]sulfanyl}butanoate + H2O => NH3 + Pyruvate + Homocysteine  (cytosol)
   Genes: tta:Theth_1508 or eco:b3008 or eco:b1622

16. S-Adenosyl-L-methionine:L-homocysteine S-methyltransferase (rxn00452_c), EC 2.1.1.10
   S-Adenosyl-L-methionine + Homocysteine => S-Adenosyl-homocysteine + L-Methionine + H+  (cytosol)
   Genes: eco:b0261

17. S-Adenosyl-L-homocysteine homocysteinylribohydrolase (rxn00143_c), EC 3.2.2.9
   H2O + S-Adenosyl-homocysteine <=> Adenine + S-Ribosylhomocysteine  (cytosol)
   Genes: eco:b0159

18. 5'-methylthioadenosine nucleosidase (rxn30734_c), EC 3.2.2.16, 3.2.2.9
   H2O + 5-Methylthioadenosine <=> 5-Methylthio-D-ribose + Adenine  (cytosol)
   Genes: eco:b0159

19. S-(5-deoxy-D-ribos-5-yl)-L-homocysteine homocysteine-lyase[(4S)-4,5-dihydroxypentan-2,3-dione-forming] (rxn14169_c), EC 4.4.1.21
   S-Ribosylhomocysteine => Homocysteine + N-(3-Oxododecanoyl)homoserine lactone  (cytosol)
   Genes: eco:b2687

20. 5-Methyltetrahydropteroyltriglutamate---Homocysteine S-Methyltransferase (rxn35284_c), EC 2.1.1.14
   Homocysteine + 5-Methyltetrahydropteroyltri-L-glutamate => L-Methionine + Tetrahydropteroyltri-L-glutamate  (cytosol)
   Genes: eco:b3829

21. L-Methionine methanethiol-lyase (deaminating) (rxn30731_c), EC 4.4.1.11
   H2O + L-Methionine => MTTL + NH3 + 2-Oxobutyrate  (cytosol)
   Genes: hjo:AY555_00315

22. L-methionine:oxidized-thioredoxin S-oxidoreductase (rxn06077_c), EC 1.8.4.13, 1.8.4.14
   H2O + L-Methionine + trdox <=> L-Methionine S-oxide + trdrd  (cytosol)
   Genes: ecj:JW1821

23. Methionine Adenosyltransferase (rxn28979_c), EC 2.5.1.6
   H2O + ATP + L-Methionine => Phosphate + PPi + S-Adenosyl-L-methionine + H+  (cytosol)
   Genes: eco:b2942

24. DNA (cytosine-5-)-methyltransferase (rxn35283_c), EC 2.1.1.37
   DNA cytosine + S-Adenosyl-L-methionine <=> DNA 5-methylcytosine + S-Adenosyl-homocysteine + H+  (cytosol)
   Genes: dsw:QR90_05065 or pdis:D8B20_10220 or eco:b1961 or amij:EQM06_00700 or sgq:SGLAD_v1c04160 or dit:C3V38_08255 or echg:FY206_05140

25. Adenosylmethionine Decarboxylase (rxn32132_c), EC 4.1.1.50
   S-Adenosyl-L-methionine + H+ => CO2 + S-Adenosylmethioninamine  (cytosol)
   Genes: eco:b0120

26. Putrescine Aminopropyltransferase (rxn28988_c), EC 2.5.1.16
   Putrescine + S-Adenosylmethioninamine <=> Spermidine + H+ + 5-Methylthioadenosine  (cytosol)
   Genes: eco:b0121

27. S-Adenosylmethioninamine:Spermidine 3-Aminopropyltransferase (rxn34576_c), EC 2.5.1.16, 2.5.1.22
   Spermine + H+ + 5-Methylthioadenosine <=> Spermidine + S-Adenosylmethioninamine  (cytosol)
   Genes: eco:b0121

28. (R)-2-hydroxyacid:NAD+ oxidoreductase (rxn04934_c), EC 1.1.1.272, 1.1.1.337
   (2R)-3-Sulfolactate + NAD <=> 3-Sulfopyruvate + NADH + H+  (cytosol)
   Genes: eco:b3236

29. D-Cysteine Desulfhydrase (rxn32748_c), EC 4.4.1.15
   D-Cysteine + H2O => H2S + NH3 + Pyruvate + H+  (cytosol)
   Genes: eco:b1919

30. L-Serine hydro-lyase (deaminating) (rxn00426_c), EC 4.3.1.17
   L-Serine <=> Dehydroalanine + H2O  (cytosol)
   Genes: eco:b1814 or eco:b2797 or eco:b4471

31. Homoserine O-Succinyltransferase (rxn33981_c), EC 2.3.1.46
   Succinyl-CoA + L-Homoserine => O-Succinyl-L-homoserine + CoA  (cytosol)
   Genes: ssyi:EKG83_28255 or eco:b4013

32. METBALT-RXN (rxn27994_c), EC 2.5.1.48, 4.3.1.-
   H2O + O-Succinyl-L-homoserine => NH3 + Succinate + H+ + 2-Oxobutyrate  (cytosol)
   Genes: eco:b3939

33. Acetyl-CoA:L-homoserine O-acetyltransferase (rxn01303_c), EC 2.3.1.31
   Acetyl-CoA + L-Homoserine => CoA + O-Acetyl-L-homoserine  (cytosol)
   Genes: ssyi:EKG83_28255 or eco:b4013

34. 3-Mercaptolactate:NAD+ oxidoreductase (rxn02228_c), EC 1.1.1.27
   3-Mercaptolactate + NAD <=> NADH + H+ + Mercaptopyruvate  (cytosol)
   Genes: bpe:BP0379

Genes: vga:BSQ33_11960, xyk:GT347_19510, eco:b3607, eco:b2687, daa:AKL17_2636, eco:b4019, eco:b1919, mgy:MGMSRv2__0393, eco:b0159, dsw:QR90_05065, pdis:D8B20_10220, eco:b1961, amij:EQM06_00700, sgq:SGLAD_v1c04160, dit:C3V38_08255, echg:FY206_05140, eco:b0121, eco:b0120, eco:b1814, eco:b2797, eco:b4471, eco:b0261, tta:Theth_1508, eco:b3008, mvu:Metvu_0638, eco:b1622, ssyi:EKG83_28255, eco:b4013, eco:b2414, pfla:Pflav_073950, eco:b4054, eco:b3939, ipo:Ilyop_2771, eco:b2521, frc:KX01_414, bpe:BP0379, eco:b2421, eco:b3236, hjo:AY555_00315, ecj:JW1821, eco:b2942, eco:b0928, eco:b3829